Arachidonic acid metabolism in Homo sapiens
Subsystem of blankName (QuantitativeBiology/ai-hackathon-humangem), a genome-scale metabolic model of Homo sapiens. It holds 138 reactions and 107 genes.

- arachidonate + H+ + NADPH + O2 => 7-HETE + H2O + NADP+ in the cytosol. MAR00931 (EC 1.14.14.1), encoded by CYP3A43 or CYP2D6 or CYP3A5 or CYP2C18 or CYP2E1 or CYP2J2 or CYP19A1 or CYP1B1 or CYP2C9 or CYP2C8 or CYP1A1 or CYP1A2 or CYP4B1 or CYP2U1 or CYP3A4 or CYP3A7 or CYP2C19 or CYP2S1 or CYP4F11 or CYP4Z1 or CYP4F12 or CYP4X1 or CYP4F8 or CYP2B6 or CYP2F1 or CYP2A13 or CYP2A7 or CYP2A6.
- arachidonate + H+ + NADPH + O2 => 8-HETE + H2O + NADP+ in the cytosol. MAR00932 (EC 1.14.14.1), encoded by CYP3A43 or CYP2D6 or CYP3A5 or CYP2C18 or CYP2E1 or CYP2J2 or CYP19A1 or CYP1B1 or CYP2C9 or CYP2C8 or CYP1A1 or CYP1A2 or CYP4B1 or CYP2U1 or CYP3A4 or CYP3A7 or CYP2C19 or CYP2S1 or CYP4F11 or CYP4Z1 or CYP4F12 or CYP4X1 or CYP4F8 or CYP2B6 or CYP2F1 or CYP2A13 or CYP2A7 or CYP2A6.
- arachidonate + H+ + NADPH + O2 => 9-HETE + H2O + NADP+ in the cytosol. MAR00933 (EC 1.14.14.1), encoded by CYP3A43 or CYP2D6 or CYP3A5 or CYP2C18 or CYP2E1 or CYP2J2 or CYP19A1 or CYP1B1 or CYP2C9 or CYP2C8 or CYP1A1 or CYP1A2 or CYP4B1 or CYP2U1 or CYP3A4 or CYP3A7 or CYP2C19 or CYP2S1 or CYP4F11 or CYP4Z1 or CYP4F12 or CYP4X1 or CYP4F8 or CYP2B6 or CYP2F1 or CYP2A13 or CYP2A7 or CYP2A6.
- arachidonate + H+ + NADPH + O2 => 10-HETE + H2O + NADP+ in the cytosol. MAR00934 (EC 1.14.14.1, 1.14.15.3), encoded by CYP3A43 or CYP2D6 or CYP3A5 or CYP2C18 or CYP2E1 or CYP2J2 or CYP19A1 or CYP1B1 or CYP2C9 or CYP2C8 or CYP1A1 or CYP1A2 or CYP4B1 or CYP2U1 or CYP3A4 or CYP3A7 or CYP2C19 or CYP2S1 or CYP4F11 or CYP4Z1 or CYP4F12 or CYP4X1 or CYP4F8 or CYP2B6 or CYP2F1 or CYP2A13 or CYP2A7 or CYP2A6 or CYP4A22 or CYP4A11.
- arachidonate + H+ + NADPH + O2 => 11-HETE + H2O + NADP+ in the cytosol. MAR00935 (EC 1.14.14.1), encoded by CYP3A43 or CYP2D6 or CYP3A5 or CYP2C18 or CYP2E1 or CYP2J2 or CYP19A1 or CYP1B1 or CYP2C9 or CYP2C8 or CYP1A1 or CYP1A2 or CYP4B1 or CYP2U1 or CYP3A4 or CYP3A7 or CYP2C19 or CYP2S1 or CYP4F11 or CYP4Z1 or CYP4F12 or CYP4X1 or CYP4F8 or CYP2B6 or CYP2F1 or CYP2A13 or CYP2A7 or CYP2A6.
- arachidonate + H+ + NADPH + O2 => 13-HETE + H2O + NADP+ in the cytosol. MAR00936 (EC 1.14.14.1), encoded by CYP3A43 or CYP2D6 or CYP3A5 or CYP2C18 or CYP2E1 or CYP2J2 or CYP19A1 or CYP1B1 or CYP2C9 or CYP2C8 or CYP1A1 or CYP1A2 or CYP4B1 or CYP2U1 or CYP3A4 or CYP3A7 or CYP2C19 or CYP2S1 or CYP4F11 or CYP4Z1 or CYP4F12 or CYP4X1 or CYP4F8 or CYP2B6 or CYP2F1 or CYP2A13 or CYP2A7 or CYP2A6.
- arachidonate + H+ + NADPH + O2 => 16(R)-HETE + H2O + NADP+ in the cytosol. MAR00937 (EC 1.14.14.1), encoded by CYP3A43 or CYP2D6 or CYP3A5 or CYP2C18 or CYP2E1 or CYP2J2 or CYP19A1 or CYP1B1 or CYP2C9 or CYP2C8 or CYP1A1 or CYP1A2 or CYP4B1 or CYP2U1 or CYP3A4 or CYP3A7 or CYP2C19 or CYP2S1 or CYP4F11 or CYP4Z1 or CYP4F12 or CYP4X1 or CYP4F8 or CYP2B6 or CYP2F1 or CYP2A13 or CYP2A7 or CYP2A6.
- arachidonate + H+ + NADPH + O2 => 17-HETE + H2O + NADP+ in the cytosol. MAR00938 (EC 1.14.14.1), encoded by CYP3A43 or CYP2D6 or CYP3A5 or CYP2C18 or CYP2E1 or CYP2J2 or CYP19A1 or CYP1B1 or CYP2C9 or CYP2C8 or CYP1A1 or CYP1A2 or CYP4B1 or CYP2U1 or CYP3A4 or CYP3A7 or CYP2C19 or CYP2S1 or CYP4F11 or CYP4Z1 or CYP4F12 or CYP4X1 or CYP4F8 or CYP2B6 or CYP2F1 or CYP2A13 or CYP2A7 or CYP2A6.
- arachidonate + H+ + NADPH + O2 => 18-HETE + H2O + NADP+ in the cytosol. MAR00939 (EC 1.14.14.1), encoded by CYP3A43 or CYP2D6 or CYP3A5 or CYP2C18 or CYP2E1 or CYP2J2 or CYP19A1 or CYP1B1 or CYP2C9 or CYP2C8 or CYP1A1 or CYP1A2 or CYP4B1 or CYP2U1 or CYP3A4 or CYP3A7 or CYP2C19 or CYP2S1 or CYP4F11 or CYP4Z1 or CYP4F12 or CYP4X1 or CYP4F8 or CYP2B6 or CYP2F1 or CYP2A13 or CYP2A7 or CYP2A6.
- arachidonate + H+ + NADPH + O2 => 19(S)-HETE + H2O + NADP+ in the cytosol. MAR00940 (EC 1.14.14.1), encoded by CYP3A43 or CYP2D6 or CYP3A5 or CYP2C18 or CYP2E1 or CYP2J2 or CYP19A1 or CYP1B1 or CYP2C9 or CYP2C8 or CYP1A1 or CYP1A2 or CYP4B1 or CYP2U1 or CYP3A4 or CYP3A7 or CYP2C19 or CYP2S1 or CYP4F11 or CYP4Z1 or CYP4F12 or CYP4X1 or CYP4F8 or CYP2B6 or CYP2F1 or CYP2A13 or CYP2A7 or CYP2A6.
- arachidonate + H+ + NADPH + O2 => 5,6-EET + H2O + NADP+ in the cytosol. MAR00942 (EC 1.14.14.1), encoded by CYP3A43 or CYP2D6 or CYP3A5 or CYP2C18 or CYP2E1 or CYP2J2 or CYP19A1 or CYP1B1 or CYP2C9 or CYP2C8 or CYP1A1 or CYP1A2 or CYP4B1 or CYP2U1 or CYP3A4 or CYP3A7 or CYP2C19 or CYP2S1 or CYP4F11 or CYP4Z1 or CYP4F12 or CYP4X1 or CYP4F8 or CYP2B6 or CYP2F1 or CYP2A13 or CYP2A7 or CYP2A6.
- 5,6-EET + H2O => 5,6-DHET in the cytosol. 5,6-EET hydrolase (EC 3.3.2.9, 3.3.2.10), encoded by EPHX2 or EPHX1.
- arachidonate + FADH2 + O2 => 5,6-EET + FAD + H2O in the cytosol. MAR00943 (EC 1.14.14.1), encoded by CYP3A43 or CYP2D6 or CYP3A5 or CYP2C18 or CYP2E1 or CYP2J2 or CYP19A1 or CYP1B1 or CYP2C9 or CYP2C8 or CYP1A1 or CYP1A2 or CYP4B1 or CYP2U1 or CYP3A4 or CYP3A7 or CYP2C19 or CYP2S1 or CYP4F11 or CYP4Z1 or CYP4F12 or CYP4X1 or CYP4F8 or CYP2B6 or CYP2F1 or CYP2A13 or CYP2A7 or CYP2A6. PMID 8651708.
- arachidonate + FADH2 + O2 => 5,6-EET + FAD + H2O in the endoplasmic reticulum. MAR00944 (EC 1.14.14.1), encoded by CYP3A43 or CYP2D6 or CYP3A5 or CYP2C18 or CYP2E1 or CYP2J2 or CYP19A1 or CYP1B1 or CYP2C9 or CYP2C8 or CYP1A1 or CYP1A2 or CYP4B1 or CYP2U1 or CYP3A4 or CYP3A7 or CYP2C19 or CYP2S1 or CYP4F11 or CYP4Z1 or CYP4F12 or CYP4X1 or CYP4F8 or CYP2B6 or CYP2F1 or CYP2A13 or CYP2A7 or CYP2A6. PMID 8651708.
- arachidonate + H+ + NADPH + O2 => 8,9-EET + H2O + NADP+ in the cytosol. MAR00946 (EC 1.14.14.1), encoded by CYP3A43 or CYP2D6 or CYP3A5 or CYP2C18 or CYP2E1 or CYP2J2 or CYP19A1 or CYP1B1 or CYP2C9 or CYP2C8 or CYP1A1 or CYP1A2 or CYP4B1 or CYP2U1 or CYP3A4 or CYP3A7 or CYP2C19 or CYP2S1 or CYP4F11 or CYP4Z1 or CYP4F12 or CYP4X1 or CYP4F8 or CYP2B6 or CYP2F1 or CYP2A13 or CYP2A7 or CYP2A6.
- 8,9-EET + H2O => 8,9-DHET in the cytosol. 8,9-EET hydrolase (EC 3.3.2.9, 3.3.2.10), encoded by EPHX2 or EPHX1.
- arachidonate + FADH2 + O2 => 8,9-EET + FAD + H2O in the cytosol. MAR00947 (EC 1.14.14.1), encoded by CYP3A43 or CYP2D6 or CYP3A5 or CYP2C18 or CYP2E1 or CYP2J2 or CYP19A1 or CYP1B1 or CYP2C9 or CYP2C8 or CYP1A1 or CYP1A2 or CYP4B1 or CYP2U1 or CYP3A4 or CYP3A7 or CYP2C19 or CYP2S1 or CYP4F11 or CYP4Z1 or CYP4F12 or CYP4X1 or CYP4F8 or CYP2B6 or CYP2F1 or CYP2A13 or CYP2A7 or CYP2A6. PMID 8651708.
- arachidonate + FADH2 + O2 => 8,9-EET + FAD + H2O in the endoplasmic reticulum. MAR00948 (EC 1.14.14.1), encoded by CYP3A43 or CYP2D6 or CYP3A5 or CYP2C18 or CYP2E1 or CYP2J2 or CYP19A1 or CYP1B1 or CYP2C9 or CYP2C8 or CYP1A1 or CYP1A2 or CYP4B1 or CYP2U1 or CYP3A4 or CYP3A7 or CYP2C19 or CYP2S1 or CYP4F11 or CYP4Z1 or CYP4F12 or CYP4X1 or CYP4F8 or CYP2B6 or CYP2F1 or CYP2A13 or CYP2A7 or CYP2A6. PMID 8651708.
- arachidonate + H+ + NADPH + O2 => 11,12-EET + H2O + NADP+ in the cytosol. MAR00950 (EC 1.14.14.1), encoded by CYP3A43 or CYP2D6 or CYP3A5 or CYP2C18 or CYP2E1 or CYP2J2 or CYP19A1 or CYP1B1 or CYP2C9 or CYP2C8 or CYP1A1 or CYP1A2 or CYP4B1 or CYP2U1 or CYP3A4 or CYP3A7 or CYP2C19 or CYP2S1 or CYP4F11 or CYP4Z1 or CYP4F12 or CYP4X1 or CYP4F8 or CYP2B6 or CYP2F1 or CYP2A13 or CYP2A7 or CYP2A6.
- 11,12-EET + H2O => 11,12-DHET in the cytosol. 11,12-EET hydrolase (EC 3.3.2.9, 3.3.2.10), encoded by EPHX2 or EPHX1.
- 11,12-EET + ATP + CoA + 2 H2O + NAD+ + O2 => 9,10-epoxy-(6Z,12Z)-octadecadienoic acid + acetyl-CoA + AMP + H2O2 + NADH + PPi in the cytosol. MAR01065 (EC 1.1.1.35, 1.3.3.6, 2.3.1.154, 2.3.1.16, 3.1.2.2, 4.2.1.17, 5.1.99.4, 6.2.1.-), encoded by ACAA1 or HSD17B10 or HADHA or ACOX3 or ACOT7 or ACOT8 or ACOT2 or ECHS1 or SLC27A1 or HSD17B4 or BAAT or HADHB or HADH or SLC27A2 or SLC27A3 or AASDH or ACOX1 or ACSF2 or SLC27A4 or ACAA2 or ACSF3 or ACOT4 or ACOT1 or AMACR.
- 9,10-epoxy-(6Z,12Z)-octadecadienoic acid + ATP + CoA + 2 H2O + NAD+ + O2 => 7,8-epoxy-(4Z,10Z)-hexadecadienoic acid + acetyl-CoA + AMP + 2 H+ + H2O2 + NADH + PPi in the cytosol. MAR01066 (EC 1.1.1.35, 1.3.3.6, 2.3.1.154, 2.3.1.16, 3.1.2.2, 4.2.1.17, 5.1.99.4, 6.2.1.-), encoded by ACAA1 or HSD17B10 or HADHA or ACOX3 or ACOT7 or ACOT8 or ACOT2 or ECHS1 or SLC27A1 or HSD17B4 or BAAT or HADHB or HADH or SLC27A2 or SLC27A3 or AASDH or ACOX1 or ACSF2 or SLC27A4 or ACAA2 or ACSF3 or ACOT4 or ACOT1 or AMACR.
- 7,8-epoxy-(4Z,10Z)-hexadecadienoic acid + ATP + CoA + 2 H2O + NAD+ + O2 => 5,6-epoxy-(8Z)-tetradecenoic acid + acetyl-CoA + AMP + H2O2 + NADH + PPi in the cytosol. MAR01067 (EC 1.1.1.35, 1.3.3.6, 2.3.1.154, 2.3.1.16, 3.1.2.2, 4.2.1.17, 5.1.99.4, 6.2.1.-), encoded by ACAA1 or HSD17B10 or HADHA or ACOX3 or ACOT7 or ACOT8 or ACOT2 or ECHS1 or SLC27A1 or HSD17B4 or BAAT or HADHB or HADH or SLC27A2 or SLC27A3 or AASDH or ACOX1 or ACSF2 or SLC27A4 or ACAA2 or ACSF3 or ACOT4 or ACOT1 or AMACR.
- arachidonate + FADH2 + O2 => 11,12-EET + FAD + H2O in the cytosol. MAR00951 (EC 1.14.14.1), encoded by CYP3A43 or CYP2D6 or CYP3A5 or CYP2C18 or CYP2E1 or CYP2J2 or CYP19A1 or CYP1B1 or CYP2C9 or CYP2C8 or CYP1A1 or CYP1A2 or CYP4B1 or CYP2U1 or CYP3A4 or CYP3A7 or CYP2C19 or CYP2S1 or CYP4F11 or CYP4Z1 or CYP4F12 or CYP4X1 or CYP4F8 or CYP2B6 or CYP2F1 or CYP2A13 or CYP2A7 or CYP2A6. PMID 8651708.
- arachidonate + H+ + NADPH + O2 => 14,15-EET + H2O + NADP+ in the cytosol. MAR00954 (EC 1.14.14.1), encoded by CYP3A43 or CYP2D6 or CYP3A5 or CYP2C18 or CYP2E1 or CYP2J2 or CYP19A1 or CYP1B1 or CYP2C9 or CYP2C8 or CYP1A1 or CYP1A2 or CYP4B1 or CYP2U1 or CYP3A4 or CYP3A7 or CYP2C19 or CYP2S1 or CYP4F11 or CYP4Z1 or CYP4F12 or CYP4X1 or CYP4F8 or CYP2B6 or CYP2F1 or CYP2A13 or CYP2A7 or CYP2A6.
- 14,15-EET + H2O => 14,15-DHET in the cytosol. 14,15-EET hydrolase (EC 3.3.2.9, 3.3.2.10), encoded by EPHX2 or EPHX1.
- 14,15-EET + ATP + CoA + 2 H2O + NAD+ + O2 => 12,13-epoxy-(6Z,9Z)-octadecadienoic acid + acetyl-CoA + AMP + H2O2 + NADH + PPi in the cytosol. MAR01068 (EC 1.1.1.35, 1.3.3.6, 2.3.1.154, 2.3.1.16, 3.1.2.2, 4.2.1.17, 5.1.99.4, 6.2.1.-), encoded by ACAA1 or HSD17B10 or HADHA or ACOX3 or ACOT7 or ACOT8 or ACOT2 or ECHS1 or SLC27A1 or HSD17B4 or BAAT or HADHB or HADH or SLC27A2 or SLC27A3 or AASDH or ACOX1 or ACSF2 or SLC27A4 or ACAA2 or ACSF3 or ACOT4 or ACOT1 or AMACR.
- 12,13-epoxy-(6Z,9Z)-octadecadienoic acid + ATP + CoA + 2 H2O + NAD+ + O2 => 10,11-epoxy-(4Z,7Z)-hexadecadienoic acid + acetyl-CoA + AMP + 2 H+ + H2O2 + NADH + PPi in the cytosol. MAR01069 (EC 1.1.1.35, 1.3.3.6, 2.3.1.154, 2.3.1.16, 3.1.2.2, 4.2.1.17, 5.1.99.4, 6.2.1.-), encoded by ACAA1 or HSD17B10 or HADHA or ACOX3 or ACOT7 or ACOT8 or ACOT2 or ECHS1 or SLC27A1 or HSD17B4 or BAAT or HADHB or HADH or SLC27A2 or SLC27A3 or AASDH or ACOX1 or ACSF2 or SLC27A4 or ACAA2 or ACSF3 or ACOT4 or ACOT1 or AMACR.
- 10,11-epoxy-(4Z,7Z)-hexadecadienoic acid + ATP + CoA + H+ + 2 H2O + NAD+ + O2 => 8,9-epoxy-(5Z)-tetradecenoic acid + acetyl-CoA + AMP + H2O2 + NADH + PPi in the cytosol. MAR01070 (EC 1.1.1.35, 1.3.3.6, 2.3.1.154, 2.3.1.16, 3.1.2.2, 4.2.1.17, 5.1.99.4, 6.2.1.-), encoded by ACAA1 or HSD17B10 or HADHA or ACOX3 or ACOT7 or ACOT8 or ACOT2 or ECHS1 or SLC27A1 or HSD17B4 or BAAT or HADHB or HADH or SLC27A2 or SLC27A3 or AASDH or ACOX1 or ACSF2 or SLC27A4 or ACAA2 or ACSF3 or ACOT4 or ACOT1 or AMACR.
- arachidonate + FADH2 + O2 => 14,15-EET + FAD + H2O in the cytosol. MAR00955 (EC 1.14.14.1), encoded by CYP3A43 or CYP2D6 or CYP3A5 or CYP2C18 or CYP2E1 or CYP2J2 or CYP19A1 or CYP1B1 or CYP2C9 or CYP2C8 or CYP1A1 or CYP1A2 or CYP4B1 or CYP2U1 or CYP3A4 or CYP3A7 or CYP2C19 or CYP2S1 or CYP4F11 or CYP4Z1 or CYP4F12 or CYP4X1 or CYP4F8 or CYP2B6 or CYP2F1 or CYP2A13 or CYP2A7 or CYP2A6. PMID 8651708.
- arachidonate + FADH2 + O2 => 14,15-EET + FAD + H2O in the endoplasmic reticulum. MAR00956 (EC 1.14.14.1), encoded by CYP3A43 or CYP2D6 or CYP3A5 or CYP2C18 or CYP2E1 or CYP2J2 or CYP19A1 or CYP1B1 or CYP2C9 or CYP2C8 or CYP1A1 or CYP1A2 or CYP4B1 or CYP2U1 or CYP3A4 or CYP3A7 or CYP2C19 or CYP2S1 or CYP4F11 or CYP4Z1 or CYP4F12 or CYP4X1 or CYP4F8 or CYP2B6 or CYP2F1 or CYP2A13 or CYP2A7 or CYP2A6. PMID 8651708.
- arachidonate + O2 => 5(S)-HPETE in the cytosol. Arachidonate:oxygen 5-oxidoreductase (EC 1.13.11.34), encoded by ALOX5. PMID 3118366, 3164719, 3006030.
- 5(S)-HPETE => H2O + leukotriene A4 in the cytosol. arachidonate:oxygen 5-oxidoreductase (EC 1.13.11.34), encoded by ALOX5. PMID 3164719, 3118366, 3006030.
- 5(S)-HPETE + 2 GSH => 5(S)-HETE + GSSG + H2O in the cytosol. Glutathione: 5-HPETE oxidoreductase (EC 1.11.1.9), encoded by GPX7 or PRDX6 or GPX8 or GPX4 or GPX2 or GPX6 or GPX3 or GPX5 or GPX1.
- 5(S)-HETE + 2 H+ + O2 => H2O + leukotriene B4 in the cytosol. MAR00961 (EC 1.13.11.31), encoded by ALOX12. PMID 1326548, 7929234.
- leukotriene B4 + NADP+ <=> 5-oxo-12-HETE + H+ + NADPH in the cytosol. Carbonyl Reductase (NADPH) (EC 1.1.1.184), encoded by CBR1 or CBR3. PMID 1326548, 7929234.
- 5-oxo-12-HETE <=> 5-oxo-6-trans-LTB4 in the cytosol. MAR00979, no gene assigned. PMID 1326548, 7929234.
- 5,12-DiHETE + NADP+ <=> 5-oxo-12-HETE + H+ + NADPH in the cytosol. MAR00980 (EC 1.1.1.184), encoded by DHRS4 or CBR1 or CBR3. PMID 7929234, 1326548.
- H+ + leukotriene B4 + NADPH + O2 => 5,12,20-TriHETE + H2O + NADP+ in the cytosol. Leukotriene-B4 20-Monooxygenase (EC 1.14.13.30), no gene assigned. PMID 10224163, 2377602, 9837935.
- 5(S)-HETE + H+ + NADPH + O2 => 20-hydroxy-5S-HETE + H2O + NADP+ in the cytosol. MAR00969 (EC 1.14.13.30), encoded by CYP4F11 or CYP4F22 or CYP4F2 or CYP4F8 or CYP4F3. PMID 7929234, 1326548.
- 5(S)-HETE + 2 H+ + O2 => 5,15-DiHETE + H2O in the cytosol. MAR00971 (EC 1.13.11.34), encoded by ALOX5. PMID 1326548, 7929234.
- 5(S)-HETE + NADP+ <=> 5-oxo-ETE + H+ + NADPH in the cytosol. MAR00973 (EC 1.1.1.184), encoded by DHRS4 or CBR1 or CBR3. PMID 1326548, 7929234.
- 5-oxo-ETE + 2 H+ + O2 => 5-oxo-12-HETE + H2O in the cytosol. MAR00976 (EC 1.13.11.31), encoded by ALOX12. PMID 7929234, 1326548.
- 2 5-oxo-ETE + O2 => 2 5-oxo-12-HETE in the cytosol. Arachidonate 12-Lipoxygenase (EC 1.13.11.31), encoded by ALOX12. PMID 1326548, 7929234.
- 15(S)-HETE + GSSG + H2O <=> 15(S)-HPETE + 2 GSH in the cytosol. Glutathione: 15-HPETE oxidoreductase (EC 1.11.1.9), encoded by GPX7 or PRDX6 or GPX8 or GPX4 or GPX2 or GPX6 or GPX3 or GPX5 or GPX1.
- 15(S)-HPETE <=> 15H-11,12-EETA in the cytosol. MAR00991 (EC 1.14.14.1), encoded by CYP3A43 or CYP2D6 or CYP3A5 or CYP2C18 or CYP2E1 or CYP2J2 or CYP19A1 or CYP1B1 or CYP2C9 or CYP2C8 or CYP1A1 or CYP1A2 or CYP4B1 or CYP2U1 or CYP3A4 or CYP3A7 or CYP2C19 or CYP2S1 or CYP4F11 or CYP4Z1 or CYP4F12 or CYP4X1 or CYP4F8 or CYP2B6 or CYP2F1 or CYP2A13 or CYP2A7 or CYP2A6.
- 11,12,15-THETA <=> 15H-11,12-EETA + H2O in the cytosol. MAR00992 (EC 1.14.14.1), encoded by CYP3A43 or CYP2D6 or CYP3A5 or CYP2C18 or CYP2E1 or CYP2J2 or CYP19A1 or CYP1B1 or CYP2C9 or CYP2C8 or CYP1A1 or CYP1A2 or CYP4B1 or CYP2U1 or CYP3A4 or CYP3A7 or CYP2C19 or CYP2S1 or CYP4F11 or CYP4Z1 or CYP4F12 or CYP4X1 or CYP4F8 or CYP2B6 or CYP2F1 or CYP2A13 or CYP2A7 or CYP2A6.
- 11h-14,15-EETA <=> 15(S)-HPETE in the cytosol. MAR00993 (EC 1.14.14.1), encoded by CYP3A43 or CYP2D6 or CYP3A5 or CYP2C18 or CYP2E1 or CYP2J2 or CYP19A1 or CYP1B1 or CYP2C9 or CYP2C8 or CYP1A1 or CYP1A2 or CYP4B1 or CYP2U1 or CYP3A4 or CYP3A7 or CYP2C19 or CYP2S1 or CYP4F11 or CYP4Z1 or CYP4F12 or CYP4X1 or CYP4F8 or CYP2B6 or CYP2F1 or CYP2A13 or CYP2A7 or CYP2A6.
- 14,15-DiHETE <=> 15(S)-HPETE in the cytosol. MAR01010 (EC 1.13.11.31), encoded by ALOX12. PMID 10224163.
- 15(S)-HPETE + O2 => 5,6-epoxytetraene + H2O2 in the cytosol. MAR01015 (EC 1.13.11.34), encoded by ALOX5. PMID 9870464, 11323741.
- 5,6-epoxytetraene + H2O <=> lipoxin B4 in the cytosol. MAR01020 (EC 3.3.2.9, 3.3.2.10), encoded by EPHX2 or EPHX1. PMID 11323741, 9870464.
- 5,6-epoxytetraene + H2O <=> lipoxin A4 in the cytosol. MAR01025 (EC 3.3.2.9, 3.3.2.10), encoded by EPHX2 or EPHX1. PMID 9870464, 11323741.
- 12(S)-HPETE + 2 GSH => 12(S)-HETE + GSSG + H2O in the cytosol. MAR01037 (EC 1.13.11.31), encoded by ALOX12.
- 12(S)-HETE + NADP+ => 12-oxoETE + H+ + NADPH in the cytosol. MAR01040, no gene assigned.
- 12(S)-HETE + H+ + NADPH + O2 => 12,20-diHETE + H2O + NADP+ in the cytosol. MAR01071 (EC 1.14.13.30), encoded by CYP4F11 or CYP4F22 or CYP4F2 or CYP4F8 or CYP4F3. PMID 3040745.
- 12(S)-HETE + 2 H+ + O2 => 11,12-dihydroxy-(5E,7E,9E,14Z)-eicosatetraenoate + H2O in the cytosol. MAR01073 (EC 1.13.11.31), encoded by ALOX12.
- 12(S)-HETE + H+ + NADH <=> 12-hetre + NAD+ in the cytosol. MAR01074 (EC 1.3.1.-), encoded by PTGR1 or HSD17B12 or TECRL.
- 12(S)-HETE + 2 H+ + O2 => H2O + leukotriene B4 in the cytosol. MAR01075 (EC 1.13.11.34), encoded by ALOX5. PMID 9837935, 2377602, 10224163.
- GSH + hepoxilin A3 <=> hepoxilin A3-c in the cytosol. MAR01050 (EC 2.5.1.18), encoded by MGST1 or GSTO2 or GSTP1 or MGST2 or GSTZ1 or GSTT2B or GSTM1 or GSTM5 or GSTM3 or MGST3 or PTGES or GSTO1 or HPGDS or GSTM4 or GSTA4 or GSTA3 or GSTA5 or GSTK1 or GSTM2 or GSTA1 or GSTA2. PMID 9755286.
- 8(S)-HPETE + 2 GSH => 8(S)-HETE + GSSG + H2O in the cytosol. MAR01063 (EC 1.13.11.31), encoded by ALOX12.
- 5(S)-HPETE + 2 GSH => 5(S)-HETE + GSSG + H2O in the mitochondria. Glutathione: 5-HPETE oxidoreductase (EC 1.11.1.9), encoded by GPX7 or PRDX6 or GPX8 or GPX4 or GPX2 or GPX6 or GPX3 or GPX5 or GPX1.
- 5(S)-HETE + 2 H+ + O2 => H2O + leukotriene B4 in the mitochondria. MAR00964 (EC 1.13.11.31), encoded by ALOX12. PMID 1326548, 7929234.
- leukotriene B4 + NADP+ <=> H+ + NADPH + 5-oxo-12-HETE in the mitochondria. Carbonyl Reductase (NADPH) (EC 1.1.1.184), encoded by DHRS4. PMID 1326548, 7929234.
- 5(S)-HETE + NADP+ <=> H+ + NADPH + 5-oxo-ETE in the mitochondria. Carbonyl Reductase (NADPH) (EC 1.1.1.184), encoded by DHRS4. PMID 1326548, 7929234.
- O2 + 2 5-oxo-ETE => 2 5-oxo-12-HETE in the mitochondria. Arachidonate 12-Lipoxygenase (EC 1.13.11.31), no gene assigned. PMID 1326548, 7929234.
- 5(S)-HETE + 2 H+ + O2 => H2O + leukotriene B4 in the endoplasmic reticulum. MAR00967 (EC 1.13.11.31), encoded by ALOX12. PMID 1326548, 7929234.
- H+ + leukotriene B4 + NADPH + O2 => H2O + NADP+ + 5,12,20-TriHETE in the endoplasmic reticulum. Leukotriene-B4 20-Monooxygenase (EC 1.14.13.30), encoded by CYP4F22 or CYP4F2 or CYP4F3. PMID 10224163, 2377602, 9837935.
- 5,12-DiHETE + H+ + NADPH + O2 => 5,12,20-TriHETE + H2O + NADP+ in the cytosol. MAR00981 (EC 1.14.13.30), encoded by CYP4F11 or CYP4F22 or CYP4F2 or CYP4F8 or CYP4F3. PMID 9837935, 2377602, 10224163.
- arachidonate + O2 => 15(S)-HPETE in the cytosol. arachidonate:oxygen 15-oxidoreductase (EC 1.13.11.33), encoded by ALOX15 or ALOX15B.
- arachidonate + O2 => 15(S)-HPETE in the nucleus. arachidonate:oxygen 15-oxidoreductase (EC 1.13.11.33), encoded by ALOX15 or ALOX15B.
- 14,15-DiHETE <=> 15(S)-HPETE in the nucleus. MAR01011 (EC 1.13.11.31), encoded by ALOX12. PMID 10224163.
- 15(S)-HPETE + O2 => 5,6-epoxytetraene + H2O2 in the nucleus. MAR01016 (EC 1.13.11.34), encoded by ALOX5. PMID 9870464, 11323741.
- 5,6-epoxytetraene + H2O <=> lipoxin B4 in the nucleus. MAR01021 (EC 3.3.2.9, 3.3.2.10), encoded by EPHX2 or EPHX1. PMID 11323741, 9870464.
- 5,6-epoxytetraene + H2O <=> lipoxin A4 in the nucleus. MAR01026 (EC 3.3.2.9, 3.3.2.10), encoded by EPHX2 or EPHX1. PMID 9870464, 11323741.
- arachidonate + O2 => 15(S)-HPETE in the endoplasmic reticulum. arachidonate:oxygen 15-oxidoreductase (EC 1.13.11.33), encoded by ALOX15 or ALOX15B.
- 15(S)-HPETE + O2 => 5,6-epoxytetraene + H2O2 in the endoplasmic reticulum. MAR01017 (EC 1.13.11.34), encoded by ALOX5. PMID 9870464, 11323741.
- 5,6-epoxytetraene + H2O <=> lipoxin B4 in the endoplasmic reticulum. MAR01022 (EC 3.3.2.9, 3.3.2.10), encoded by EPHX2 or EPHX1. PMID 11323741, 9870464.
- 5,6-epoxytetraene + H2O <=> lipoxin A4 in the endoplasmic reticulum. MAR01027 (EC 3.3.2.9, 3.3.2.10), encoded by EPHX2 or EPHX1. PMID 9870464, 11323741.
- 15(S)-HETE + NADP+ => 15-oxoETE + H+ + NADPH in the cytosol. (15S)-15-Hydroxy-5,8,11-cis-13-trans-icosatetraenoate:NADP+ 15-oxidoreductase (EC 1.1.1.232), no gene assigned.
- 15(S)-HETE + NAD+ => 15-oxoETE + H+ + NADH in the cytosol. (15S)-15-Hydroxy-5,8,11-cis-13-trans-icosatetraenoate:NAD+ 15-oxidoreductase (EC 1.1.1.232), no gene assigned.
- 11,14,15-THETA <=> 11h-14,15-EETA + H2O in the cytosol. MAR00994 (EC 1.14.14.1), encoded by CYP3A43 or CYP2D6 or CYP3A5 or CYP2C18 or CYP2E1 or CYP2J2 or CYP19A1 or CYP1B1 or CYP2C9 or CYP2C8 or CYP1A1 or CYP1A2 or CYP4B1 or CYP2U1 or CYP3A4 or CYP3A7 or CYP2C19 or CYP2S1 or CYP4F11 or CYP4Z1 or CYP4F12 or CYP4X1 or CYP4F8 or CYP2B6 or CYP2F1 or CYP2A13 or CYP2A7 or CYP2A6.
- arachidonate + H+ + NADPH + O2 => 15(R)-HETE + H2O + NADP+ in the cytosol. MAR00995 (EC 1.14.99.1), encoded by PTGS2 or PTGS1.
- 15(R)-HETE + O2 => (5S,6S)-epoxy-(15R)-hydroxy-ETE + H2O in the cytosol. MAR00998 (EC 1.13.11.34), encoded by ALOX5. PMID 11323741, 11323741, 9870464.
- (5S,6S)-epoxy-(15R)-hydroxy-ETE + H2O <=> 15-epi-lipoxin A4 in the cytosol. MAR01002 (EC 3.3.2.9, 3.3.2.10), encoded by EPHX2 or EPHX1. PMID 11323741, 9870464, 11323741.
- (5S,6S)-epoxy-(15R)-hydroxy-ETE + H2O <=> 15-epi-lipoxin B4 in the cytosol. MAR01006 (EC 3.3.2.9, 3.3.2.10), encoded by EPHX2 or EPHX1. PMID 11323741, 11323741, 9870464.
- arachidonate + H+ + NADPH + O2 => 15(R)-HETE + H2O + NADP+ in the endoplasmic reticulum. MAR00997 (EC 1.14.99.1), encoded by PTGS2 or PTGS1.
- 15(R)-HETE + O2 => (5S,6S)-epoxy-(15R)-hydroxy-ETE + H2O in the endoplasmic reticulum. MAR01000 (EC 1.13.11.34), encoded by ALOX5. PMID 11323741, 11323741, 9870464.
- (5S,6S)-epoxy-(15R)-hydroxy-ETE + H2O <=> 15-epi-lipoxin A4 in the endoplasmic reticulum. MAR01004 (EC 3.3.2.9, 3.3.2.10), encoded by EPHX2 or EPHX1. PMID 11323741, 9870464, 11323741.
- (5S,6S)-epoxy-(15R)-hydroxy-ETE + H2O <=> 15-epi-lipoxin B4 in the endoplasmic reticulum. MAR01008 (EC 3.3.2.9, 3.3.2.10), encoded by EPHX2 or EPHX1. PMID 11323741, 11323741, 9870464.
- 14,15-DiHETE + 2 H+ + O2 => H2O + lipoxin B4 in the cytosol. MAR01013 (EC 1.13.11.34), encoded by ALOX5. PMID 9870464, 11323741.
- 14,15-DiHETE + 2 H+ + O2 => H2O + lipoxin B4 in the nucleus. MAR01014 (EC 1.13.11.34), encoded by ALOX5. PMID 9870464, 11323741.
- arachidonate + O2 => 12(S)-HPETE in the cytosol. arachidonate:oxygen 12-oxidoreductase (EC 1.13.11.31), encoded by ALOX12.
- 12(S)-HPETE <=> hepoxilin B3 in the cytosol. 12-HPETE hydroxymutase (EC 5.4.4.-), no gene assigned.
- H2O + hepoxilin B3 <=> trioxilin B3 in the cytosol. Hepoxilin B3 hydrolase, no gene assigned.
- 12(S)-HPETE <=> hepoxilin A3 in the cytosol. 12-HPETE hydroxymutase (EC 1.11.1.9), encoded by GPX7 or PRDX6 or GPX8 or GPX4 or GPX2 or GPX6 or GPX3 or GPX5 or GPX1. PMID 9837935, 3942774, 2377602, 10224163.
- H2O + hepoxilin A3 <=> trioxilin A3 in the cytosol. MAR01055 (EC 3.3.2.9, 3.3.2.10), encoded by EPHX2 or EPHX1. PMID 3942774.
- H+ + hepoxilin A3 + NADPH + O2 => 20-OH-hepoxilin A3 + H2O + NADP+ in the cytosol. MAR01059 (EC 1.14.13.30), encoded by CYP4F11 or CYP4F22 or CYP4F2 or CYP4F8 or CYP4F3. PMID 9837935, 2377602, 10224163.
- arachidonate + O2 => 12(S)-HPETE in the extracellular. arachidonate:oxygen 12-oxidoreductase (EC 1.13.11.31), encoded by ALOX12.
- 12(S)-HPETE <=> hepoxilin A3 in the extracellular. 12-HPETE hydroxymutase (EC 1.11.1.9), encoded by GPX7 or PRDX6 or GPX8 or GPX4 or GPX2 or GPX6 or GPX3 or GPX5 or GPX1. PMID 9837935, 3942774, 2377602, 10224163.
- arachidonate + O2 => 12(S)-HPETE in the endoplasmic reticulum. arachidonate:oxygen 12-oxidoreductase (EC 1.13.11.31), encoded by ALOX12.
- 12(S)-HPETE + 2 GSH => 12(S)-HETE + GSSG + H2O in the endoplasmic reticulum. MAR01039 (EC 1.13.11.31), encoded by ALOX12.
- 12(S)-HETE + H+ + NADPH + O2 => 12,20-diHETE + H2O + NADP+ in the endoplasmic reticulum. MAR01072 (EC 1.14.13.30), encoded by CYP4F11 or CYP4F22 or CYP4F2 or CYP4F8 or CYP4F3. PMID 3040745.
- 12(S)-HETE + 2 H+ + O2 => H2O + leukotriene B4 in the endoplasmic reticulum. MAR01077 (EC 1.13.11.34), encoded by ALOX5. PMID 9837935, 2377602, 10224163.
- 12(S)-HPETE <=> hepoxilin A3 in the endoplasmic reticulum. 12-HPETE hydroxymutase (EC 1.11.1.9), encoded by GPX7 or PRDX6 or GPX8 or GPX4 or GPX2 or GPX6 or GPX3 or GPX5 or GPX1. PMID 9837935, 3942774, 2377602, 10224163.
- GSH + hepoxilin A3 <=> hepoxilin A3-c in the endoplasmic reticulum. MAR01053 (EC 2.5.1.18), encoded by MGST1 or GSTO2 or GSTP1 or MGST2 or GSTZ1 or GSTT2B or GSTM1 or GSTM5 or GSTM3 or MGST3 or PTGES or GSTO1 or HPGDS or GSTM4 or GSTA4 or GSTA3 or GSTA5 or GSTK1 or GSTM2 or GSTA1 or GSTA2. PMID 9755286.
- H2O + hepoxilin A3 <=> trioxilin A3 in the endoplasmic reticulum. MAR01057 (EC 3.3.2.9, 3.3.2.10), encoded by EPHX2 or EPHX1. PMID 3942774.
- H+ + hepoxilin A3 + NADPH + O2 => 20-OH-hepoxilin A3 + H2O + NADP+ in the endoplasmic reticulum. MAR01061 (EC 1.14.13.30), encoded by CYP4F11 or CYP4F22 or CYP4F2 or CYP4F8 or CYP4F3. PMID 9837935, 2377602, 10224163.
- arachidonate + O2 => 8(S)-HPETE in the cytosol. Arachidonate:oxygen 8-oxidoreductase (EC 1.13.11.31), encoded by ALOX12.
- arachidonate + O2 => (11R)-HPETE in the cytosol. Arachidonate: oxygen 11-oxidoreductase (EC 1.13.11.31), encoded by ALOX12.
- arachidonate + glycerol + 5 H+ => 2 H2O + noladin-ether in the cytosol. MAR01079 (EC 3.5.1.99), encoded by FAAH.
- arachidonyl-CoA + H2O => arachidonate + CoA + H+ in the peroxisome. MAR03015 (EC 3.1.2.2, 3.1.2.22), encoded by ACOT7 or ACOT2 or PPT1 or BAAT or ACOT4 or ACOT1 or ACOT6 or PPT2 or EGFL8. PMID 10092594, 6151837.
- arachidonate + O2 => 15(S)-HPETE in the peroxisome. arachidonate:oxygen 15-oxidoreductase (EC 1.13.11.33), encoded by ALOX15 or ALOX15B.
- 15(S)-HPETE + FAD => 5,6-epoxytetraene + FADH2 in the peroxisome. MAR01018 (EC 1.13.11.34), encoded by ALOX5. PMID 9870464, 11323741.
- 5,6-epoxytetraene + H2O <=> lipoxin B4 in the peroxisome. MAR01023 (EC 3.3.2.9, 3.3.2.10), encoded by EPHX2 or EPHX1. PMID 11323741, 9870464.
- 5,6-epoxytetraene + H2O <=> lipoxin A4 in the peroxisome. MAR01028 (EC 3.3.2.9, 3.3.2.10), encoded by EPHX2 or EPHX1. PMID 9870464, 11323741.
- arachidonate + H+ + NADPH + O2 => 15(R)-HETE + H2O + NADP+ in the peroxisome. MAR00996 (EC 1.14.99.1), encoded by PTGS2 or PTGS1.
- 15(R)-HETE + O2 => (5S,6S)-epoxy-(15R)-hydroxy-ETE + H2O in the peroxisome. MAR00999 (EC 1.13.11.34), encoded by ALOX5. PMID 11323741, 11323741, 9870464.
- (5S,6S)-epoxy-(15R)-hydroxy-ETE + H2O <=> 15-epi-lipoxin A4 in the peroxisome. MAR01003 (EC 3.3.2.9, 3.3.2.10), encoded by EPHX2 or EPHX1. PMID 11323741, 9870464, 11323741.
- (5S,6S)-epoxy-(15R)-hydroxy-ETE + H2O <=> 15-epi-lipoxin B4 in the peroxisome. MAR01007 (EC 3.3.2.9, 3.3.2.10), encoded by EPHX2 or EPHX1. PMID 11323741, 11323741, 9870464.
- arachidonate + O2 => 12(S)-HPETE in the peroxisome. arachidonate:oxygen 12-oxidoreductase (EC 1.13.11.31), encoded by ALOX12.
- 12(S)-HPETE <=> hepoxilin A3 in the peroxisome. 12-HPETE hydroxymutase (EC 1.11.1.9), encoded by GPX7 or PRDX6 or GPX8 or GPX4 or GPX2 or GPX6 or GPX3 or GPX5 or GPX1. PMID 9837935, 3942774, 2377602, 10224163.
- GSH + hepoxilin A3 <=> hepoxilin A3-c in the peroxisome. MAR01054 (EC 2.5.1.18), encoded by MGST1 or GSTO2 or GSTP1 or MGST2 or GSTZ1 or GSTT2B or GSTM1 or GSTM5 or GSTM3 or MGST3 or PTGES or GSTO1 or HPGDS or GSTM4 or GSTA4 or GSTA3 or GSTA5 or GSTK1 or GSTM2 or GSTA1 or GSTA2. PMID 9755286.
- H2O + hepoxilin A3 <=> trioxilin A3 in the peroxisome. MAR01058 (EC 3.3.2.9, 3.3.2.10), encoded by EPHX2 or EPHX1. PMID 3942774.
- O2 + 15(R)-HETE => H2O + (5S,6S)-epoxy-(15R)-hydroxy-ETE in the nucleus. Arachidonate 5-Lipoxygenase (EC 1.13.11.34), encoded by ALOX5. PMID 11323741, 9870464.
- arachidonate + FADH2 + O2 => FAD + H2O + 11,12-EET in the endoplasmic reticulum. Unspecific Monooxygenase (EC 1.14.14.1), encoded by CYP3A43 or CYP2D6 or CYP3A5 or CYP2C18 or CYP2E1 or CYP2J2 or CYP19A1 or CYP1B1 or CYP2C9 or CYP2C8 or CYP1A1 or CYP1A2 or CYP4B1 or CYP3A4 or CYP3A7 or CYP2S1 or CYP4F11 or CYP4Z1 or CYP4F12 or CYP4X1 or CYP4F8 or CYP2B6 or CYP2F1 or CYP2A13 or CYP2A7 or CYP2A6. PMID 8651708.
- 5(S)-HETE + H+ + NADPH + O2 => H2O + NADP+ + 20-hydroxy-5S-HETE in the endoplasmic reticulum. Leukotriene-B4 20-Monooxygenase (EC 1.14.13.30), encoded by CYP4F22 or CYP4F2 or CYP4F3. PMID 1326548, 7929234.
- O2 + 2 5(S)-HETE => 2 5,15-DiHETE in the nucleus. Arachidonate 5-Lipoxygenase (EC 1.13.11.34), encoded by ALOX5. PMID 1326548, 7929234.
- NADP+ + 5(S)-HETE <=> H+ + NADPH + 5-oxo-ETE in the peroxisome. Carbonyl Reductase (NADPH) (EC 1.1.1.184), encoded by DHRS4. PMID 1326548, 7929234.
- O2 + 2 5-oxo-ETE => 2 5-oxo-12-HETE in the peroxisome. Arachidonate 12-Lipoxygenase (EC 1.13.11.31), no gene assigned. PMID 1326548, 7929234.
- leukotriene B4 + NADP+ <=> H+ + NADPH + 5-oxo-12-HETE in the peroxisome. Carbonyl Reductase (NADPH) (EC 1.1.1.184), encoded by DHRS4. PMID 1326548, 7929234.
- O2 + 2 12(S)-HETE => 2 leukotriene B4 in the nucleus. Arachidonate 5-Lipoxygenase (EC 1.13.11.34), encoded by ALOX5. PMID 10224163, 2377602, 9837935.
- 12(S)-HPETE <=> hepoxilin A3 in the mitochondria. Glutathione Peroxidase (EC 1.11.1.9), encoded by GPX4 or GPX1. PMID 10224163, 2377602, 3942774, 9837935.
- GSH + hepoxilin A3 <=> hepoxilin A3-c in the mitochondria. Glutathione Transferase (EC 2.5.1.18), encoded by MGST1 or GSTZ1 or GSTK1. PMID 9755286.
- 12(S)-HPETE <=> hepoxilin A3 in the nucleus. Glutathione Peroxidase (EC 1.11.1.9), encoded by GPX4. PMID 10224163, 2377602, 3942774, 9837935.
- O2 + 2 5(S)-HETE => 2 leukotriene B4 in the nucleus. Arachidonate 12-Lipoxygenase (EC 1.13.11.31), no gene assigned. PMID 1326548, 7929234.
- O2 + 2 5(S)-HETE => 2 leukotriene B4 in the peroxisome. Arachidonate 12-Lipoxygenase (EC 1.13.11.31), no gene assigned. PMID 1326548, 7929234.
- 13,14-dihydro-15-oxo-prostaglandin E2 + NADP+ => H+ + 15-oxoprostaglandin E2 + NADPH in the Golgi apparatus. MAR20018 (EC 1.3.1.48), encoded by PTGR3 or PTGR3.
- NADP+ + 13,14-dihydro-15-oxo-prostaglandin E2 => H+ + NADPH + 15-oxoprostaglandin E2 in the nucleus. MAR20019 (EC 1.3.1.48), encoded by PTGR3 or PTGR3.

Genes: CYP3A43, CYP2D6, CYP3A5, CYP2C18, CYP2E1, CYP2J2, CYP19A1, CYP1B1, CYP2C9, CYP2C8, CYP1A1, CYP1A2, CYP4B1, CYP2U1, CYP3A4, CYP3A7, CYP2C19, CYP2S1, CYP4F11, CYP4Z1, CYP4F12, CYP4X1, CYP4F8, CYP2B6, CYP2F1, CYP2A13, CYP2A7, CYP2A6, CYP4A22, CYP4A11, EPHX2, EPHX1, ALOX5, GPX7, PRDX6, GPX8, GPX4, GPX2, GPX6, GPX3, GPX5, GPX1, ALOX12, CYP4F22, CYP4F2, CYP4F3, DHRS4, CBR1, CBR3, ALOX15, ALOX15B, PTGS2, PTGS1, MGST1, GSTO2, GSTP1, MGST2, GSTZ1, GSTT2B, GSTM1, GSTM5, GSTM3, MGST3, PTGES, GSTO1, HPGDS, GSTM4, GSTA4, GSTA3, GSTA5, GSTK1, GSTM2, GSTA1, GSTA2, ACAA1, HSD17B10, HADHA, ACOX3, ACOT7, ACOT8, ACOT2, ECHS1, SLC27A1, HSD17B4, BAAT, HADHB, HADH, SLC27A2, SLC27A3, AASDH, ACOX1, ACSF2, SLC27A4, ACAA2, ACSF3, ACOT4, ACOT1, AMACR, PTGR1, HSD17B12, TECRL, FAAH, PPT1, ACOT6, PPT2, EGFL8, PTGR3